Cardiolipin Biosynthesis CL(16:0/18:2(9Z,12Z)/16:1(9Z)/18:2(9Z,12Z)) (SMP0092738, PW093759)

Organism: Rattus norvegicus
Category: Metabolic

Summary:
Cardiolipin (CL) is an important component of the inner mitochondrial membrane where it constitutes about 20% of the total lipid composition. It is essential for the optimal function of numerous enzymes that are involved in mitochondrial energy metabolism (Wikipedia). Cardiolipin biosynthesis occurs mainly in the mitochondria, but there also exists an alternative synthesis route for CDP-diacylglycerol that takes place in the endoplasmic reticulum. This second route may supplement this pathway. All membrane-localized enzymes are coloured dark green in the image. First, dihydroxyacetone phosphate (or glycerone phosphate) from glycolysis is used by the cytosolic enzyme glycerol-3-phosphate dehydrogenase [NAD(+)] to synthesize sn-glycerol 3-phosphate. Second, the mitochondrial outer membrane enzyme glycerol-3-phosphate acyltransferase esterifies an acyl-group to the sn-1 position of sn-glycerol 3-phosphate to form 1-acyl-sn-glycerol 3-phosphate (lysophosphatidic acid or LPA). Third, the enzyme 1-acyl-sn-glycerol-3-phosphate acyltransferase converts LPA into phosphatidic acid (PA or 1,2-diacyl-sn-glycerol 3-phosphate) by esterifying an acyl-group to the sn-2 position of the glycerol backbone. PA is then transferred to the inner mitochondrial membrane to continue cardiolipin synthesis. Fourth, magnesium-dependent phosphatidate cytidylyltransferase catalyzes the conversion of PA into CDP-diacylglycerol. Fifth, CDP-diacylglycerol--glycerol-3-phosphate 3-phosphatidyltransferase synthesizes phosphatidylglycerophosphate (PGP). Sixth, phosphatidylglycerophosphatase and protein-tyrosine phosphatase dephosphorylates PGP to form phosphatidylglycerol (PG). Last, cardiolipin synthase catalyzes the synthesis of cardiolipin by transferring a phosphatidyl group from a second CDP-diacylglycerol to PG. It requires a divalent metal cation cofactor.

Reactions and transport:
1. NADH + Dihydroxyacetone phosphate + Hydrogen Ion => NAD + Glycerol 3-phosphate; enzyme: Glycerol-3-phosphate dehydrogenase [NAD(+)], cytoplasmic (Gpd1l)
2. Palmityl-CoA + Glycerol 3-phosphate => Coenzyme A + LPA(16:0/0:0); enzyme: Glycerol-3-phosphate acyltransferase 2, mitochondrial (Gpat2)
3. Linoleoyl-CoA + LPA(16:0/0:0) => Coenzyme A + PA(16:0/18:2(9Z,12Z)); enzyme: 1-acylglycerol-3-phosphate O-acyltransferase 1
4. Transport: PA(16:0/18:2(9Z,12Z)) [Mitochondrial Outer Membrane] => PA(16:0/18:2(9Z,12Z)) [Mitochondrial Inner Membrane]
5. Cytidine triphosphate + PA(16:0/18:2(9Z,12Z)) => CDP-DG(16:0/18:2(9Z,12Z)) + Pyrophosphate; enzyme: Phosphatidate cytidylyltransferase (Cds2); EC 2.7.7.41
6. CDP-DG(16:0/18:2(9Z,12Z)) + Glycerol 3-phosphate => Cytidine monophosphate + PGP(16:0/18:2(9Z,12Z)); enzyme: CDP-diacylglycerol--glycerol-3-phosphate 3-phosphatidyltransferase (Pgs1); EC 2.7.8.5
7. Water + PGP(16:0/18:2(9Z,12Z)) => PG(16:0/18:2(9Z,12Z)) + Phosphate; enzyme: Phosphatidylglycerophosphatase and protein-tyrosine phosphatase 1 (Ptpmt1)
8. PG(16:0/18:2(9Z,12Z)) + CDP-DG(16:1(9Z)/18:2(9Z,12Z)) => Cytidine monophosphate + CL(16:0/18:2(9Z,12Z)/16:1(9Z)/18:2(9Z,12Z)); enzyme: Cardiolipin synthase (CMP-forming) (Crls1)

Linked pathways:
Glycolysis via Dihydroxyacetone phosphate

Proteins:
Phosphatidate cytidylyltransferase (Cds2, G3V8W2); Phosphatidylglycerophosphatase and protein-tyrosine phosphatase 1 (Ptpmt1, G3V7B6); CDP-diacylglycerol--glycerol-3-phosphate 3-phosphatidyltransferase (Pgs1, D4A5W8); Cardiolipin synthase (CMP-forming) (Crls1, Q5U2V5); Glycerol-3-phosphate dehydrogenase [NAD(+)] (Gpd1l, D3ZAP9); Glycerol-3-phosphate acyltransferase 2, mitochondrial (Gpat2, D3ZI76); 1-acylglycerol-3-phosphate O-acyltransferase 1

Metabolites:
CDP-DG(16:0/18:2(9Z,12Z)); CDP-DG(16:1(9Z)/18:2(9Z,12Z)); CL(16:0/18:2(9Z,12Z)/16:1(9Z)/18:2(9Z,12Z)); Coenzyme A; Cytidine monophosphate; Cytidine triphosphate; Dihydroxyacetone phosphate; Glycerol 3-phosphate; Hydrogen Ion; LPA(16:0/0:0); Linoleoyl-CoA; NAD; NADH; PA(16:0/18:2(9Z,12Z)); PG(16:0/18:2(9Z,12Z)); PGP(16:0/18:2(9Z,12Z)); Palmityl-CoA; Phosphate; Pyrophosphate; Water